Citric acid cycle in Ruminococcaceae nov ERR1022313
Subsystem of AGORA2 Ruminococcaceae nov ERR1022313, a genome-scale metabolic model of Ruminococcaceae nov ERR1022313, version 2.01. It holds 6 reactions and 10 genes.

1. aconitase (half-reaction A, Citrate hydro-lyase), EC 4.2.1.3
   Citrate <=> cis-Aconitate + H2O  (cytosol)
   Genes: (ERR1022313.contigs.RAST.CDS.5529 or ERR1022313.contigs.RAST.CDS.971) and unknown gene

2. aconitase (half-reaction B, Isocitrate hydro-lyase), EC 4.2.1.3
   cis-Aconitate + H2O <=> Isocitrate  (cytosol)
   Genes: unknown gene and (ERR1022313.contigs.RAST.CDS.971 or ERR1022313.contigs.RAST.CDS.5529)

3. fumarate reductase, EC 1.3.99.1
   2-Demethylmenaquinol 8 + Fumarate => 2-Demethylmenaquinone 8 + Succinate  (cytosol)

4. Fumarase, EC 4.2.1.2
   Fumarate + H2O <=> L-malate  (cytosol)
   Genes: ERR1022313.contigs.RAST.CDS.4982 or ERR1022313.contigs.RAST.CDS.3704 or ERR1022313.contigs.RAST.CDS.3217 or ERR1022313.contigs.RAST.CDS.2706

5. Oxaloacetate synthase, reversible, EC 2.3.3.1, 2.3.3.3, 4.1.3.7
   Citrate + CoA + H+ <=> Acetyl-CoA + H2O + Oxaloacetate  (cytosol)
   Genes: ERR1022313.contigs.RAST.CDS.1176 or ERR1022313.contigs.RAST.CDS.2957 or ERR1022313.contigs.RAST.CDS.5332

6. phosphoenolpyruvate carboxykinase, EC 4.1.1.49
   ATP + Oxaloacetate <=> ADP + CO2 + Phosphoenolpyruvate  (cytosol)
   Genes: ERR1022313.contigs.RAST.CDS.867

Genes: ERR1022313.contigs.RAST.CDS.5529, ERR1022313.contigs.RAST.CDS.971, ERR1022313.contigs.RAST.CDS.4982, ERR1022313.contigs.RAST.CDS.3704, ERR1022313.contigs.RAST.CDS.3217, ERR1022313.contigs.RAST.CDS.2706, ERR1022313.contigs.RAST.CDS.1176, ERR1022313.contigs.RAST.CDS.2957, ERR1022313.contigs.RAST.CDS.5332, ERR1022313.contigs.RAST.CDS.867